AGORA2 Enterococcus faecium VAN 219: Exchange/demand reaction
Organism: Enterococcus faecium VAN 219
162 reactions and 113 genes.

- ATP + H2O → ADP + H+ + phosphate in the cytosol. Demand for ATP, Cytosolic, no gene assigned.
- → DNA replication in the cytosol. DNA replication, encoded by SKQ_RS15540 and SKQ_RS03275 and SKQ_RS11135 and SKQ_RS15565 and SKQ_RS11140 and SKQ_RS13805 and SKQ_RS03255 and SKQ_RS13850 and SKQ_RS13975 and (SKQ_RS03290 or SKQ_RS05320) and SKQ_RS11415 and SKQ_RS14045 and SKQ_RS13330 and (SKQ_RS14665 or SKQ_RS10815) and SKQ_RS03260 and unknown gene and SKQ_RS03740 and unknown gene and SKQ_RS14040 and SKQ_RS03280 and SKQ_RS13800 and SKQ_RS07750 and SKQ_RS14080.
- → Protein biosynthesis in the cytosol. Protein biosynthesis, encoded by SKQ_RS09885 and SKQ_RS10255 and SKQ_RS04000 and SKQ_RS03600 and SKQ_RS03495 and SKQ_RS04325 and SKQ_RS07350 and SKQ_RS03640 and SKQ_RS06220 and SKQ_RS03555 and SKQ_RS03680 and SKQ_RS03250 and SKQ_RS03650 and SKQ_RS03530 and SKQ_RS07580 and SKQ_RS03520 and SKQ_RS04865 and SKQ_RS03630 and SKQ_RS03610 and SKQ_RS10280 and SKQ_RS03525 and SKQ_RS03180 and (SKQ_RS03580 or SKQ_RS04110) and SKQ_RS03590 and SKQ_RS06005 and SKQ_RS10775 and SKQ_RS03510 and SKQ_RS03540 and unknown gene and SKQ_RS05570 and SKQ_RS13325 and SKQ_RS03575 and SKQ_RS15415 and SKQ_RS03535 and SKQ_RS15755 and SKQ_RS09930 and SKQ_RS03305 and SKQ_RS06225 and SKQ_RS03605 and SKQ_RS09935 and SKQ_RS03515 and SKQ_RS15230 and (SKQ_RS10630 or SKQ_RS06180) and SKQ_RS03565 and SKQ_RS11150 and SKQ_RS03595 and SKQ_RS07345 and SKQ_RS03550 and SKQ_RS03295 and SKQ_RS07760 and SKQ_RS07865 and SKQ_RS13165 and SKQ_RS03635 and SKQ_RS03285 and SKQ_RS03585 and SKQ_RS03490 and SKQ_RS06230 and SKQ_RS03570 and SKQ_RS13160 and SKQ_RS10120 and SKQ_RS06840 and SKQ_RS11145 and SKQ_RS15405 and SKQ_RS13155 and SKQ_RS03560 and SKQ_RS06010 and SKQ_RS07890 and SKQ_RS15625 and SKQ_RS03545 and SKQ_RS10755 and SKQ_RS14640 and SKQ_RS07590 and SKQ_RS11155 and SKQ_RS14700 and SKQ_RS12895 and SKQ_RS04320 and SKQ_RS03860.
- → RNA transcription in the cytosol. RNA transcription, encoded by (SKQ_RS05380 or SKQ_RS07260) and SKQ_RS06385 and SKQ_RS07265 and SKQ_RS03645 and SKQ_RS13945 and SKQ_RS14075 and SKQ_RS03735 and unknown gene and SKQ_RS10825 and SKQ_RS06390 and SKQ_RS10275 and SKQ_RS03245 and unknown gene.
Boundary reactions, cytosol, leaves the system: 2-(Hydroxymethyl)phenol; 4-Hydroxy-benzyl alcohol; 5-deoxyribose; Hydroquinone; Sodium; teichuronic acid (GlcA + GalNac, 45 repeating unit).
Boundary reactions, cytosol, both ways: 4,5-dihydroxy-2,3-pentanedione; Produced biomass; Peptidoglycan polymer (n-1 subunits).
Boundary reactions, extracellular space, both ways: 1,2-Diacyl-sn-glycerol (dioctadecanoyl, n-C18:0); 1,5-Diaminopentane; 2-Oxobutanoate; L-dopa; 4-Aminobutanoate; 4-Amino-5-hydroxymethyl-2-methylpyrimidine; 7-Aminoclonazepam; chenodeoxycholate; Acetate; Acetaldehyde; N-acetyl-D-glucosamine; (R)-Acetoin; Adenosine; D-alanine; L-alanine; L-alanyl-L-aspartate; L-alanyl-L-glutamine; L-alanyl-L-glutamate; L-alanylglycine; L-alanyl-L-histidine; L-alanyl-L-leucine; L-alanyl-L-threonine; 7-Amino Nitrozepam; L-arabinose; Arabinotriose; Arbutin; L-arginine; Arsenobetaine; Biotin; calcium(2+); Cadmium; cellobiose; L-cysteinylglycine; Chloramphenicol; Choline; Cholate; Choline sulfate; Chloride; Carbon dioxide; Co2+; L-Carnitine; crotonobetaine; Cu2+; Clonazepam; Gemcitabine; 2,2-Difluorodeoxyuridine; glycochenodeoxycholate; 1,4-Dihydroxy-2-naphthoate; Dopamine; 2-deoxy-D-ribose; Ethanol; Fe2+; Fe3+; Ferrichrome; Folate; Formate; D-Fructose; D-Galactose; galactitol; D-Glucosamine; gamma-butyrobetaine; glycocholate; D-glucose; L-glutamine; L-glutamate; Glycine; Glycyl-L-asparagine; Glycyl-L-aspartate; glycine betaine; Glycerol; Gly-Cys; Glycyl-L-glutamine; Glycyl-L-glutamate; Glycylleucine; Glycyl-L-methionine; Glycylphenylalanine; Glycylproline; Glycyl-L-tyrosine; proton; Water; Hg2+; L-histidine; Hypoxanthine; L-isoleucine; potassium; Kestose (2 fru, 1 glc inulin-type fructo-oligosaccharide); Kestopentaose (4 fru, 1 glc inulin-type fructo-oligosaccharide); Kestotetraose (3 fru, 1 glc inulin-type fructo-oligosaccharide); D-lactate; L-lactate; Lactulose; Lactose; L-leucine; L-lysine; Maltose; Maltohexaose; maltotriose; D-Mannose; mannotriose (beta-1,4); D-Methionine; L-methionine; L-methionyl-L-alanine; L-methionine-R-sulfoxide; L-Methionine Sulfoxide; magnesium; Mn2+; D-Mannitol; Menaquinone 7; Menaquinone 8; Sodium; Nicotinate; Nitrosochloramphenicol; Ammonium; Nitrite; Nitrazepam, Benzalin, Neozepam; O2; Ornithine; Lead; Protoheme; hydrogenphosphate; (R)-Pantothenate; L-proline; Putrescine; Ubiquinone-8; D-ribose; Riboflavin; Salicin; D-glucitol; D-serine; L-serine; Siroheme; sulfate; Spermidine; Succinate; Sucrose; Taurine; taurocholate; taurochenodeoxycholate; Thiamin; L-threonine; Trehalose; L-tryptophan; Tyramine; L-tyrosine; uracil; L-valine; Xanthine; aldehydo-D-xylose; Zinc.